One subsystem of blankName (saracardoso/Metabolic_Models), a genome-scale metabolic model of Homo sapiens: 118 reactions and 159 genes.

1. MAR03965, EC 3.6.1.23
   dUDP + H2O => dUMP + H+ + Pi  (cytosol)
   Genes: DUT

2. MAR03966, EC 3.6.1.19
   ATP + H2O => AMP + H+ + PPi  (mitochondria)
   Genes: ITPA

3. MAR03967, EC 2.7.4.14
   CDP + GDP <=> CMP + GTP  (cytosol)
   Genes: CMPK1

4. MAR03968, EC 2.7.4.9
   ADP + dUDP => ATP + dUMP  (cytosol)
   Genes: DTYMK Closed in the default model.

5. MAR03999, EC 3.6.1.5
   ADP + H2O => AMP + H+ + Pi  (extracellular)
   Genes: ENTPD1 or ENTPD3 or ENTPD8
   Evidence: PMID 11278936 Closed in the default model.

6. MAR04024, EC 2.7.4.14, 2.7.4.25
   ADP + CDP <=> ATP + CMP  (cytosol)
   Genes: CMPK1
   Evidence: PMID 10462544, 11912132, 132087, 7581800, 8867780

7. MAR04026, EC 2.7.4.14
   ADP + CDP <=> ATP + CMP  (mitochondria)
   Genes: CMPK2
   Evidence: PMID 10462544, 11912132, 132087, 7581800, 8867780

8. MAR04054, EC 2.7.1.21
   ATP + thymidine => ADP + dTMP + H+  (cytosol)
   Genes: TK1
   Evidence: PMID 1063125, 14519855, 3457791

9. MAR04061, EC 3.6.1.39, 3.6.1.5
   H2O + UTP => H+ + Pi + UDP  (extracellular)
   Genes: ENTPD1 or ENTPD3 or ENTPD8
   Evidence: PMID 15652174, 16752921, 17095758

10. MAR04083
   adenosine + ATP => ADP + AMP + H+  (mitochondria)
   Genes: ADK or DCK

11. MAR04136, EC 3.6.5.1, 3.6.5.2, 3.6.5.3, 3.6.5.4, 3.6.5.5, 3.6.5.6
   GTP + H2O => GDP + H+ + Pi  (extracellular)
   Genes: ENTPD2 or DNM2 or DNM1L or EEF1A2 or DNM1 or ENTPD1 or EFL1 or EEF1A1 or GFM2 or EEF2 or ENTPD3 or GFM1 or CANT1 or TUFM or ENTPD5 or ENTPD8 or ENTPD4 or ENTPD6 or DNM3
   Evidence: PMID 15652174, 16752921, 17095758

12. MAR04180, EC 2.7.1.48
   ATP + cytidine => ADP + CMP + H+  (cytosol)
   Genes: UCK1 or UCK2 or UCKL1
   Evidence: PMID 132087, 64250 Closed in the default model.

13. MAR04185, EC 2.7.7.4
   ATP + H+ + sulfate => adenylyl sulfate + PPi  (cytosol)
   Genes: PAPSS1 or PAPSS2
   Evidence: PMID 10679223 Closed in the default model.

14. MAR04186, EC 2.7.1.25
   adenylyl sulfate + ATP => ADP + H+ + PAPS  (cytosol)
   Genes: PAPSS1 or PAPSS2
   Evidence: PMID 10679223, 11931637

15. MAR04342, EC 3.6.1.5, 3.6.1.6
   H2O + IDP => H+ + IMP + Pi  (extracellular)
   Genes: ENTPD2 or ENTPD1 or ENTPD3 or CANT1 or ENTPD5 or ENTPD8 or ENTPD4 or ENTPD6
   Evidence: PMID 15652174, 16752921, 17095758 Closed in the default model.

16. MAR04344, EC 1.3.1.1
   5,6-Dihydrouracil + NAD+ => H+ + NADH + uracil  (cytosol)
   Evidence: PMID 1260500 Closed in the default model.

17. MAR04680, EC 2.4.2.3
   2-deoxy-D-ribose-1-phosphate + uracil <=> deoxyuridine + Pi  (cytosol)
   Genes: UPP2 or UPP1
   Evidence: PMID 14038100, 14156740, 6198074, 7838140

18. MAR04641, EC 2.7.1.21
   ATP + deoxyuridine => ADP + dUMP + H+  (cytosol)
   Genes: TK1
   Evidence: PMID 1063125, 16630572, 3457791

19. MAR04483, EC 2.7.1.21
   ATP + thymidine => ADP + dTMP + H+  (mitochondria)
   Genes: TK2
   Evidence: PMID 1063125, 14519855, 3457791

20. MAR04516, EC 3.6.1.12
   dCDP + H2O => dCMP + H+ + Pi  (cytosol)
   Genes: DCTPP1
   Evidence: PMID 6121703

21. MAR04507, EC 3.5.4.12
   dCMP + H2O => dUMP + NH3  (cytosol)
   Genes: DCTD
   Evidence: PMID 8448179

22. MAR08450, EC 2.7.4.14
   dCDP + dGDP <=> dCMP + dGTP  (cytosol)
   Genes: CMPK1

23. MAR08452, EC 2.7.4.14
   2 dCDP <=> dCMP + dCTP  (cytosol)
   Genes: CMPK1

24. MAR08454, EC 2.7.4.14
   dADP + dCDP <=> dATP + dCMP  (cytosol)
   Genes: CMPK1

25. MAR07160, EC 2.7.7.7
   0.3 dATP + 0.2 dCTP + 0.2 dGTP + 0.3 dTTP => DNA + PPi  (cytosol)
   Genes: (POLE4 and POLE3) or (POLD1 and POLD3 and POLD2 and POLD4) or (POLA2 and POLA1) or (POLA2 and POLD1 and POLD3 and POLE2 and POLA1 and POLD2 and POLE4 and POLE3 and POLD4 and POLE) or REV3L or POLQ or POLB or POLI or RFC5 or TENT4A or POLK or POLM or POLN or MYBBP1A or POLG or POLL or POLH or POLG2

26. MAR07163, EC 3.1.11.2
   DNA + H2O => 0.3 dAMP + 0.2 dCMP + 0.2 dGMP + 0.3 dTMP + H+  (cytosol)
   Genes: (RAD1 and RAD9A) or ATRIP or TREX2 or TREX1

27. MAR08456, EC 2.7.4.14
   dCDP + UDP <=> dCMP + UTP  (cytosol)
   Genes: CMPK1

28. MAR08463, EC 2.7.4.14
   CDP + dCDP <=> CTP + dCMP  (cytosol)
   Genes: CMPK1

29. MAR07161, EC 2.7.7.6, 2.7.7.19, 2.7.7.52
   0.18 ATP + 0.3 CTP + 0.34 GTP + 0.18 UTP => PPi + RNA  (cytosol)
   Genes: (POLR3G or POLR3GL) and (PAPOLA or PAPOLG or TENT2 or PAPOLB) and (TUT7 or TUT4 or TUT1) and POLR2J and POLR3B and POLR2B and POLR3E and POLR1H and POLR1A and POLR2E and POLRMT and POLR2F and POLR3H and POLR2C and POLR2I and MTPAP and POLR1B and POLR3F and POLR1E and POLR2D and POLR2K and POLR3A and POLR3K and POLR2H and POLR2G and POLR3D and POLR1C and POLR2L and POLR2A and POLR3C and POLR1D Closed in the default model.

30. MAR07164, EC 3.1.11.2
   H2O + RNA => 0.18 AMP + 0.3 CMP + 0.34 GMP + H+ + 0.18 UMP  (cytosol)
   Genes: (RAD1 and RAD9A) or ATRIP or TREX2 or TREX1

31. MAR07863, EC 2.7.4.14
   CDP + UDP <=> CTP + UMP  (cytosol)
   Genes: CMPK1

32. MAR08465, EC 2.7.4.14
   2 CDP <=> CMP + CTP  (cytosol)
   Genes: CMPK1

33. MAR07865, EC 2.7.4.14
   2 UDP <=> UMP + UTP  (cytosol)
   Genes: CMPK1

34. MAR07867, EC 2.7.4.14
   GDP + UDP <=> GTP + UMP  (cytosol)
   Genes: CMPK1

35. MAR07869, EC 2.7.4.14
   dADP + UDP <=> dATP + UMP  (cytosol)
   Genes: CMPK1

36. MAR08469, EC 2.7.4.14
   CDP + dADP <=> CMP + dATP  (cytosol)
   Genes: CMPK1

37. MAR07871, EC 2.7.4.14
   dCDP + UDP <=> dCTP + UMP  (cytosol)
   Genes: CMPK1

38. MAR08471, EC 2.7.4.14
   CDP + dCDP <=> CMP + dCTP  (cytosol)
   Genes: CMPK1

39. MAR07873, EC 2.7.4.14
   dGDP + UDP <=> dGTP + UMP  (cytosol)
   Genes: CMPK1

40. MAR08448, EC 2.7.4.14
   CDP + dGDP <=> CMP + dGTP  (cytosol)
   Genes: CMPK1

41. MAR08467, EC 2.7.4.14
   CDP + UDP <=> CMP + UTP  (cytosol)
   Genes: CMPK1

42. MAR04601, EC 2.7.1.113
   ATP + deoxyguanosine => ADP + dGMP + H+  (mitochondria)
   Genes: DGUOK
   Evidence: PMID 15748706

43. MAR08481
   dADP + dGDP <=> dATP + dGMP  (mitochondria)

44. MAR04633, EC 2.7.1.76
   ATP + deoxyadenosine => ADP + dAMP + H+  (cytosol)
   Genes: ADA
   Evidence: PMID 11812127, 202960

45. MAR04806, EC 2.1.2.2
   10-formyl-THF + GAR => H+ + N-formyl-GAR + THF  (cytosol)
   Genes: GART
   Evidence: PMID 11381136, 4084560, 9265631

46. MAR05394, EC 3.5.4.15
   guanosine + H2O => NH3 + xanthosine  (cytosol)
   Evidence: PMID 10348987, 14725335 Closed in the default model.

47. MAR07162, EC 2.7.7.8
   0.18 ADP + 0.3 CDP + 0.34 GDP + 0.18 UDP => Pi + RNA  (cytosol)
   Genes: (POLR3G or POLR3GL) and (PAPOLA or PAPOLG or TENT2 or PAPOLB) and (TUT7 or TUT4 or TUT1) and POLR2J and POLR3B and POLR2B and POLR3E and POLR1H and POLR1A and POLR2E and POLRMT and POLR2F and POLR3H and POLR2C and POLR2I and MTPAP and POLR1B and POLR3F and POLR1E and POLR2D and POLR2K and POLR3A and POLR3K and POLR2H and POLR2G and POLR3D and POLR1C and POLR2L and POLR2A and POLR3C and POLR1D

48. MAR07713, EC 3.1.3.5
   AMP + H2O => adenosine + Pi  (lysosome)
   Genes: NT5C2 or NT5C1A or NT5C3A or NT5C or NT5E or NT5C3B or NT5C1B or NT5M or NT5C1B-RDH14 Closed in the default model.

49. MAR07716, EC 3.1.3.5
   H2O + UMP => Pi + uridine  (lysosome)
   Genes: NT5C2 or NT5C1A or NT5C3A or NT5C or NT5E or NT5C3B or NT5C1B or NT5M or NT5C1B-RDH14 Closed in the default model.

50. MAR07721, EC 3.1.3.5
   CMP + H2O => cytidine + Pi  (lysosome)
   Genes: NT5C2 or NT5C1A or NT5C3A or NT5C or NT5E or NT5C3B or NT5C1B or NT5M or NT5C1B-RDH14 Closed in the default model.

51. MAR07725, EC 3.1.3.-
   dTMP + H2O => Pi + thymidine  (lysosome)
   Genes: NT5C2 or NT5C1A or NT5C3A or NT5C or NT5E or NT5C3B or NT5C1B or NT5M or NT5C1B-RDH14 Closed in the default model.

52. MAR07728, EC 3.1.3.5
   GMP + H2O => guanosine + Pi  (lysosome)
   Genes: NT5C2 or NT5C1A or NT5C3A or NT5C or NT5E or NT5C3B or NT5C1B or NT5M or NT5C1B-RDH14 Closed in the default model.

53. MAR07800, EC 2.7.4.3
   ADP + GDP => AMP + GTP  (cytosol)
   Genes: AK5 Closed in the default model.

54. MAR07801, EC 2.7.4.10
   ADP + GDP <=> AMP + GTP  (mitochondria)
   Genes: AK3

55. MAR07802, EC 2.7.4.3
   2 dADP => dAMP + dATP  (cytosol)
   Genes: AK5 Closed in the default model.

56. MAR07866, EC 2.7.4.14
   2 UDP <=> UMP + UTP  (nucleus)
   Genes: CMPK1

57. MAR07864, EC 2.7.4.14
   CDP + UDP <=> CTP + UMP  (nucleus)
   Genes: CMPK1

58. MAR07885, EC 2.7.4.6
   ADP + CTP => ATP + CDP  (nucleus)
   Genes: NME1-NME2 or NME1 or NME2 Closed in the default model.

59. MAR08449, EC 2.7.4.14
   CDP + dGDP <=> CMP + dGTP  (nucleus)
   Genes: CMPK1

60. MAR07874, EC 2.7.4.14
   dGDP + UDP <=> dGTP + UMP  (nucleus)
   Genes: CMPK1

61. MAR07888, EC 2.7.4.6
   ADP + dGTP => ATP + dGDP  (nucleus)
   Genes: NME1-NME2 or NME1 or NME2 Closed in the default model.

62. MAR08451, EC 2.7.4.14
   dCDP + dGDP <=> dCMP + dGTP  (nucleus)
   Genes: CMPK1

63. MAR08453, EC 2.7.4.14
   2 dCDP <=> dCMP + dCTP  (nucleus)
   Genes: CMPK1

64. MAR08455, EC 2.7.4.14
   dADP + dCDP <=> dATP + dCMP  (nucleus)
   Genes: CMPK1

65. MAR07870, EC 2.7.4.14
   dADP + UDP <=> dATP + UMP  (nucleus)
   Genes: CMPK1

66. MAR07892, EC 2.7.4.6
   ADP + dATP => ATP + dADP  (nucleus)
   Genes: NME1-NME2 or NME1 or NME2 Closed in the default model.

67. MAR08470, EC 2.7.4.14
   CDP + dADP <=> CMP + dATP  (nucleus)
   Genes: CMPK1

68. MAR07868, EC 2.7.4.14
   GDP + UDP <=> GTP + UMP  (nucleus)
   Genes: CMPK1

69. MAR07872, EC 2.7.4.14
   dCDP + UDP <=> dCTP + UMP  (nucleus)
   Genes: CMPK1

70. MAR07891, EC 2.7.4.6
   ADP + dCTP => ATP + dCDP  (nucleus)
   Genes: NME1-NME2 or NME1 or NME2 Closed in the default model.

71. MAR08457, EC 2.7.4.14
   dCDP + UDP <=> dCMP + UTP  (nucleus)
   Genes: CMPK1

72. MAR08459, EC 2.7.4.14
   ADP + dCDP <=> ATP + dCMP  (nucleus)
   Genes: CMPK1

73. MAR08460, EC 2.7.4.14
   CDP + dCDP <=> CTP + dCMP  (nucleus)
   Genes: CMPK1

74. MAR08466, EC 2.7.4.14
   2 CDP <=> CMP + CTP  (nucleus)
   Genes: CMPK1

75. MAR08462, EC 2.7.4.14
   dCDP + GDP <=> dCMP + GTP  (nucleus)
   Genes: CMPK1

76. MAR08478, EC 2.7.1.74
   ADP + dCMP + H+ <=> ATP + deoxycytidine  (nucleus)
   Genes: DCK

77. MAR08479, EC 2.7.1.74
   dCMP + H+ + UDP <=> deoxycytidine + UTP  (nucleus)
   Genes: DCK

78. MAR08480, EC 3.5.4.5
   deoxycytidine + H2O => deoxyuridine + NH3  (nucleus)
   Genes: AICDA Closed in the default model.

79. MAR07884, EC 2.7.4.6
   ADP + UTP => ATP + UDP  (nucleus)
   Genes: NME1-NME2 or NME1 or NME2 Closed in the default model.

80. MAR08468, EC 2.7.4.14
   CDP + UDP <=> CMP + UTP  (nucleus)
   Genes: CMPK1

81. MAR08472, EC 2.7.4.14
   CDP + dCDP <=> CMP + dCTP  (nucleus)
   Genes: CMPK1

82. MAR07876, EC 2.7.4.14
   ADP + UDP <=> ATP + UMP  (nucleus)
   Genes: CMPK1

83. MAR08458, EC 2.7.4.14
   ADP + CDP <=> ATP + CMP  (nucleus)
   Genes: CMPK1

84. MAR08464, EC 2.7.4.14
   CDP + GDP <=> CMP + GTP  (nucleus)
   Genes: CMPK1

85. MAR07875, EC 2.7.4.14
   ADP + UDP => ATP + UMP  (mitochondria)
   Genes: CMPK2 Closed in the default model.

86. MAR07717
   H2O + UMP => Pi + uridine  (mitochondria)
   Genes: NT5C2 or NT5C1A or NT5C3A or NT5C or NT5E or NT5C3B or NT5C1B or NT5M or NT5C1B-RDH14 Closed in the default model.

87. MAR07878, EC 2.7.4.6
   ADP + dITP => ATP + dIDP  (cytosol)
   Genes: NME1-NME2 or NME3 or NME4 or NME5 or NME7 or NME6 or NME1 or NME2 Closed in the default model.

88. MAR07879, EC 3.6.1.19
   dITP + H2O => dIMP + H+ + PPi  (cytosol)
   Genes: ITPA

89. MAR07880, EC 3.1.3.-
   dIMP + H2O => deoxyinosine + Pi  (cytosol)
   Genes: NT5C

90. MAR07881, EC 2.7.4.6
   ADP + dITP => ATP + dIDP  (nucleus)
   Genes: NME1-NME2 or NME1 or NME2 Closed in the default model.

91. MAR07882, EC 2.7.4.6
   ADP + GTP => ATP + GDP  (nucleus)
   Genes: NME1-NME2 or NME1 or NME2 Closed in the default model.

92. MAR07883, EC 2.7.4.6
   ADP + UTP => ATP + UDP  (mitochondria)
   Genes: NME1-NME2 or NME3 or NME4 or NME5 or NME7 or AK9 or NME6 or NME1 or NME2 Closed in the default model.

93. MAR07886, EC 2.7.4.6
   ADP + dTTP <=> ATP + dTDP  (mitochondria)
   Genes: NME1-NME2 or NME3 or NME4 or NME5 or NME7 or AK9 or NME6 or NME1 or NME2

94. MAR07887, EC 2.7.4.6
   ADP + dTTP => ATP + dTDP  (nucleus)
   Genes: NME1-NME2 or NME1 or NME2 Closed in the default model.

95. MAR07889, EC 2.7.4.6
   ADP + dUTP => ATP + dUDP  (nucleus)
   Genes: NME1-NME2 or NME1 or NME2 Closed in the default model.

96. MAR07890, EC 2.7.4.6
   ADP + dCTP <=> ATP + dCDP  (mitochondria)
   Genes: NME1-NME2 or NME3 or NME4 or NME5 or NME7 or AK9 or NME6 or NME1 or NME2

97. MAR07893, EC 2.7.4.6
   ADP + ITP => ATP + IDP  (nucleus)
   Genes: NME1-NME2 or NME1 or NME2 Closed in the default model.

98. MAR08083, EC 3.1.4.35
   cGMP + H2O => GMP + H+  (nucleus)
   Genes: PDE4A or PDE8A or PDE6C or PDE4C or PDE10A or PDE8B or PDE4D or PDE1A or PDE1B or PDE11A or PDE6A or PDE6B or IL18BP or PDE5A or PDE6H or PDE3B or PDE1C or PDE6D or PDE9A or PDE7B or PDE3A or PDE4B or PDE6G or PDE2A or PDE7A Closed in the default model.

99. MAR08085, EC 3.1.4.17
   cGMP + H2O => GMP + H+  (Golgi apparatus)
   Genes: PDE4A or PDE8A or PDE6C or PDE4C or PDE10A or PDE8B or PDE4D or PDE1A or PDE1B or PDE11A or PDE6A or PDE6B or IL18BP or PDE5A or PDE6H or PDE3B or PDE1C or PDE6D or PDE9A or PDE7B or PDE3A or PDE4B or PDE6G or PDE2A or PDE7A Closed in the default model.

100. MAR08087, EC 3.1.4.17
   cAMP + H2O => AMP + H+  (Golgi apparatus)
   Genes: PDE4A or PDE8A or PDE6C or PDE4C or PDE10A or PDE8B or PDE4D or PDE1A or PDE1B or PDE11A or PDE6A or PDE6B or IL18BP or PDE5A or PDE6H or PDE3B or PDE1C or PDE6D or PDE9A or PDE7B or PDE3A or PDE4B or PDE6G or PDE2A or PDE7A Closed in the default model.

101. MAR08443, EC 3.6.1.13
   ADP-glucose + H2O => AMP + glucose-1-phosphate + 2 H+  (cytosol)
   Genes: NUDT5 or ADPRM or NUDT9 Closed in the default model.

102. MAR08444, EC 3.6.1.13
   ADP-mannose + H2O => AMP + 2 H+ + mannose-1-phosphate  (cytosol)
   Genes: NUDT5 or ADPRM or NUDT9 Closed in the default model.

103. MAR08445
   ATP + cytidine => ADP + CMP + H+  (mitochondria)
   Genes: UCK1 or UCK2 or UCKL1 Closed in the default model.

104. MAR08446, EC 3.5.4.5
   cytidine + H2O => NH3 + uridine  (nucleus)
   Genes: AICDA Closed in the default model.

105. MAR08461, EC 2.7.4.3
   dCDP + GDP => dCMP + GTP  (cytosol)
   Genes: AK5 Closed in the default model.

106. MAR08473, EC 3.5.4.4
   deoxyadenosine + H2O => deoxyinosine + NH3  (extracellular)
   Genes: ADA

107. MAR08474, EC 3.6.1.5, 3.6.1.6, 3.6.1.42
   ATP + 2 H2O => AMP + 2 H+ + 2 Pi  (extracellular)
   Genes: ENTPD2 or ENTPD1 or ENTPD3 or CANT1 or ENTPD5 or ENTPD8 or ENTPD4 or ENTPD6 Closed in the default model.

108. MAR08477
   ADP + dCMP + H+ <=> ATP + deoxycytidine  (mitochondria)
   Genes: DCK

109. MAR08482, EC 1.8.1.9
   H+ + NADPH + oxidized thioredoxin => NADP+ + thioredoxin  (mitochondria)
   Genes: TXNRD2 or TXNRD3 or TXNRD1 Closed in the default model.

110. MAR08483, EC 3.6.1.23
   dUTP + H2O => dUMP + H+ + PPi  (nucleus)
   Genes: DUT

111. MAR08485, EC 3.6.1.6
   H2O + UDP => H+ + Pi + UMP  (Golgi apparatus)
   Genes: CANT1 or ENTPD4 or ENTPD6

112. MAR08486, EC 2.4.2.1
   adenosine + Pi <=> adenine + ribose-1-phosphate  (cytosol)
   Genes: PNP

113. MAR08487, EC 3.1.3.5
   H2O + UMP => Pi + uridine  (extracellular)
   Genes: NT5C3A or NT5E

114. MAR08488, EC 3.6.1.19
   H2O + XTP => H+ + PPi + xanthosine-5-phosphate  (cytosol)
   Genes: ITPA

115. MAR08489, EC 3.6.1.19
   H2O + ITP => H+ + IMP + PPi  (cytosol)
   Genes: ITPA

116. MAR04640, EC 2.7.4.4, 2.7.4.9
   ATP + dUMP => ADP + dUDP  (mitochondria)
   Genes: DTYMK
   Evidence: PMID 13363863, 13363863 Closed in the default model.

117. MAR06625, EC 2.7.1.21
   ATP + deoxyuridine => ADP + dUMP + H+  (mitochondria)
   Genes: TK2

118. MAR06626, EC 3.1.3.-
   dUMP + H2O => deoxyuridine + Pi  (mitochondria)
   Genes: NT5C or NT5M

Subsystem: Nucleotide metabolism